Lysine metabolism in Escherichia coli EPECa14
Subsystem of AGORA2 Escherichia coli EPECa14, a genome-scale metabolic model of Escherichia coli EPECa14, version 2.01. It holds 20 reactions and 22 genes.

reaction | equation | compartment | EC | gene rule | PMID
4-hydroxy-tetrahydrodipicolinate synthase | L-Aspartate 4-semialdehyde + Pyruvate <-> 4-hydroxy-tetrahydrodipicolinate + H2O + H+ | cytosol | - | 670893.4.1781.peg | -
4-hydroxy-tetrahydrodipicolinate reductase | 4-hydroxy-tetrahydrodipicolinate + H+ + NADH <-> H2O + NAD+ + 2,3,4,5-Tetrahydrodipicolinate | cytosol | - | 670893.4.344.peg | -
tetrahydrodipicolinate succinylase | H2O + Succinyl-CoA + 2,3,4,5-Tetrahydrodipicolinate -> CoA + N-Succinyl-2-L-amino-6-oxoheptanedioate | cytosol | 2.3.1.117 | 670893.4.198.peg | -
succinyldiaminopimelate transaminase | 2-Oxoglutarate + N-Succinyl-LL-2,6-diaminoheptanedioate <-> L-glutamate + N-Succinyl-2-L-amino-6-oxoheptanedioate | cytosol | 2.6.1.17 | 670893.4.3719_8.peg | -
5-aminopentanoate:2-oxoglutarate aminotransferase | 5-Aminopentanoate + 2-Oxoglutarate <-> L-glutamate + 5-Oxopentanoate | cytosol | 2.6.1.48 | - | -
glutarate-semialdehyde:NAD+ oxidoreductase | H2O + NAD+ + 5-Oxopentanoate <-> Glutarate + 2 H+ + NADH | cytosol | 1.2.1.20 | - | -
glutaryl-CoA synthetase | ATP + CoA + Glutarate -> ADP + glutaryl-CoA(5-) + phosphate | cytosol | 6.2.1.6 | - | -
Lysine biosynthesis AAA pathway 2/AcetylCoA to Lysine | N2-Acetyl-L-aminoadipyl-delta-phosphate + NADPH -> N2-Acetyl-L-aminoadipate semialdehyde + NADP+ + phosphate | cytosol | - | WP_000799956.1 or ECEPECA14_RS08415 or WP_001289165.1 | -
N-acetyl-L,L-diaminopimelate deacetylase | H2O + N6-Acetyl-LL-2,6-diaminoheptanedioate <-> LL-2,6-Diaminoheptanedioate + Acetate | cytosol | 3.5.1.47 | 670893.4.2796_17.peg | -
diaminopimelate epimerase | LL-2,6-Diaminoheptanedioate <-> meso-2,6-Diaminoheptanedioate | cytosol | 5.1.1.7 | WP_001160654.1 or ECEPECA14_RS12865 | -
diaminopimelate decarboxylase | meso-2,6-Diaminoheptanedioate + H+ -> CO2 + L-lysine | cytosol | 4.1.1.20 | 670893.4.2811_22.peg or 670893.4.5557_21.peg | -
Lysine 2,3-aminomutase (EC 5.4.3.2) | L-lysine <-> (3S)-3,6-Diaminohexanoate | cytosol | 5.4.3.2 | ECEPECA14_RS16090 | -
lysine decarboxylase | H+ + L-lysine -> 1,5-Diaminopentane + CO2 | cytosol | 4.1.1.18 | (WP_000978647.1 or WP_001295380.1) or ECEPECA14_RS19195 or ECEPECA14_RS24145 | -
Cadaverine aminotranferase | 1,5-Diaminopentane + 2-Oxoglutarate -> L-glutamate + H2O + H+ + Piperideine | cytosol | - | - | -
Piperideine dehydrogenase | 2 H2O + NAD+ + Piperideine -> 5-Aminopentanoate + H+ + NADH | cytosol | 1.5.1 | - | -
Lysine racemase | L-lysine <-> D-lysine | cytosol | - | ECEPECA14_RS18100 or ECEPECA14_RS12700 | -
D-2,6-Diaminohexanoic acid 5,6-aminomutase | D-lysine <-> 2,5-Diaminohexanoate | cytosol | - | WP_000045291.1 | -
HMR 6975 | S-Adenosyl-L-methionine + Peptidyl-L-lysine -> Protein N6-Methyl-L-Lysine + S-Adenosyl-L-homocysteine | cytosol | 2.1.1.43 | ECEPECA14_RS18615 | -
S-Adenosyl-L-Methionine:Cytochrome-C-L-Lysine N6-Methyltransferase | Protein N6-Methyl-L-Lysine + S-Adenosyl-L-methionine -> Protein N6,N6-dimethyl-L-lysine + S-Adenosyl-L-homocysteine | cytosol | 2.1.1.43 | ECEPECA14_RS18615 | -
succinyl-diaminopimelate desuccinylase | H2O + N-Succinyl-LL-2,6-diaminoheptanedioate -> LL-2,6-Diaminoheptanedioate + Succinate | cytosol | 3.5.1.18 | 670893.4.1772.peg | -

Genes: 670893.4.344.peg, 670893.4.1781.peg, WP_000799956.1, ECEPECA14_RS08415, WP_001289165.1, WP_000045291.1, 670893.4.2796_17.peg, 670893.4.2811_22.peg, 670893.4.5557_21.peg, WP_001160654.1, ECEPECA14_RS12865, ECEPECA14_RS18615, ECEPECA14_RS16090, WP_000978647.1, WP_001295380.1, ECEPECA14_RS19195, ECEPECA14_RS24145, ECEPECA14_RS18100, ECEPECA14_RS12700, 670893.4.1772.peg, 670893.4.3719_8.peg, 670893.4.198.peg